One subsystem of AGORA2 Escherichia coli 174900, a genome-scale metabolic model of Escherichia coli 174900, version 2.01: 19 reactions and 26 genes.

1. L-aspartate oxidase, EC 1.4.3.16
   L-aspartate + H2O + O2 → Hydrogen peroxide + Ammonium + Oxaloacetate  (cytosol)
   Genes: EC174900_RS15380 or WP_001094499.1

2. L-aspartate oxidase, EC 1.4.3.16
   L-aspartate + Fumarate → H+ + Iminoaspartate + Succinate  (cytosol)

3. quinolinate synthase, EC 4.1.99.-
   Dihydroxyacetone phosphate + Iminoaspartate → 2 H2O + phosphate + quinolinate(2-)  (cytosol)
   Genes: 1116003.3.2766.peg

4. Nicotinate-Nucleotide Diphosphorylase (Carboxylating), EC 2.4.2.19
   2 H+ + 5-Phospho-alpha-D-ribose 1-diphosphate + quinolinate(2-) → CO2 + Nicotinate D-ribonucleotide + Diphosphate  (cytosol)
   Genes: 1116003.3.360.peg

5. Nicotinate-Nucleotide Adenylyltransferase, EC 2.7.7.1, 2.7.7.18
   ATP + H+ + Nicotinate D-ribonucleotide → Deamino-NAD+ + Diphosphate  (cytosol)
   Genes: 1116003.3.903_4.peg

6. NAD synthase (nh3), EC 6.3.1.5, 6.3.5.1
   ATP + Deamino-NAD+ + Ammonium → AMP + H+ + NAD+ + Diphosphate  (cytosol)
   Genes: 1116003.3.2107.peg

7. NAD Synthase (Glutamine-Hydrolysing), EC 6.3.5.1
   ATP + Deamino-NAD+ + L-glutamine + H2O → AMP + L-glutamate + H+ + NAD+ + Diphosphate  (cytosol)
   Genes: WP_001330944.1

8. Nicotinate-nucleotide dimethylbenzimidazole phosphoribosyltransferase, EC 2.4.2.21
   5,6-Dimethylbenzimidazole + Nicotinate D-ribonucleotide → N1-(5-Phospho-alpha-D-ribosyl)-5,6-dimethylbenzimidazole + H+ + Nicotinate  (cytosol)
   Genes: WP_001193786.1 or EC174900_RS12230

9. NAPRTase, EC 2.4.2.11
   H+ + Nicotinate + 5-Phospho-alpha-D-ribose 1-diphosphate → Nicotinate D-ribonucleotide + Diphosphate  (cytosol)
   Genes: EC174900_RS06185 or WP_001297200.1

10. Nicotinate D-Ribonucleotide Phosphohydrolase, EC 3.1.3.-, 3.1.3.5
   H2O + Nicotinate D-ribonucleotide → Nicotinate D-ribonucleoside + phosphate  (cytosol)
   Genes: EC174900_RS03895

11. nucleotide phosphatase, EC 2.4.2.1
   H+ + Nicotinate + alpha-D-Ribose 1-phosphate ⇌ Nicotinate D-ribonucleoside + phosphate  (cytosol)
   Genes: EC174900_RS01225 or (WP_000084577.1 or WP_000224877.1)

12. L-aspartate oxidase, EC 1.4.3.16
   L-aspartate + O2 → Hydrogen peroxide + H+ + Iminoaspartate  (cytosol)
   Genes: 1116003.3.2985.peg

13. NAD Kinase, EC 2.7.1.23
   ATP + NAD+ → ADP + H+ + NADP+  (cytosol)
   Genes: EC174900_RS15580

14. NAD kinase (dTTP), EC 2.7.1.23
   dTTP + NAD+ → dTDP + H+ + NADP+  (cytosol)
   Genes: EC174900_RS15580

15. nicotinamide-nucleotide adenylyltransferase, EC 2.7.7.1, 2.7.7.18
   ATP + H+ + NMN → NAD+ + Diphosphate  (cytosol)
   Genes: EC174900_RS01255 or EC174900_RS04585

16. NMN phosphatase, EC 3.1.3.2
   ADP + H+ + NMN → ATP + N-Ribosylnicotinamide  (cytosol)
   Genes: EC174900_RS01255 or EC174900_RS01445

17. Purine-Nucleoside Phosphorylase, EC 2.4.2.-, 2.4.2.1
   phosphate + N-Ribosylnicotinamide ⇌ H+ + Nicotinamide + alpha-D-Ribose 1-phosphate  (cytosol)
   Genes: EC174900_RS01225 or (WP_000084577.1 or WP_000224877.1)

18. nicotinamidase, EC 3.5.1.19
   H2O + Nicotinamide → Nicotinate + Ammonium  (cytosol)
   Genes: EC174900_RS10965

19. NAD(P) transhydrogenase (B-specific), EC 1.6.1.1
   NAD+ + NADPH ⇌ NADH + NADP+  (cytosol)
   Genes: (WP_001120810.1 or EC174900_RS22825) or EC174900_RS10055 or (WP_000014036.1 or EC174900_RS10050)

Subsystem: NAD metabolism